Fatty acid metabolism - Methanobacterium lacus
KEGG pathway mel01212
Organism: Methanobacterium lacus (Prokaryotes > Archaea > Methanobacteriota > Methanobacterium)
Genes are placed on KEGG's reference pathway by orthology. The organism may not use every step.
Class: Pathway map

Reactions
  3-Oxohexanoyl-CoA <=> Butanoyl-CoA + Acetyl-CoA. Acetyl-CoA + Butanoyl-CoA <=> CoA + 3-Oxohexanoyl-CoA (R01177, EC 2.3.1.9). Catalysed by acetyl-CoA C-acetyltransferase: Metbo_1377.
  Acetoacetyl-CoA <=> Acetyl-CoA. 2 Acetyl-CoA <=> CoA + Acetoacetyl-CoA (R00238, EC 2.3.1.9). Catalysed by acetyl-CoA C-acetyltransferase: Metbo_1377.
  Hexadecanoic acid => Palmitoyl-CoA. ATP + Hexadecanoic acid + CoA <=> AMP + Palmitoyl-CoA + Diphosphate (R01280, EC 6.2.1.3). Catalysed by long-chain-fatty-acid---CoA ligase: Metbo_0278.

Modules complete in this genome
  beta-Oxidation, acyl-CoA synthesis (M00086)
